Xenobiotics metabolism in Escherichia coli O104 H4 str 09 7901
Subsystem of AGORA2 Escherichia coli O104 H4 str 09 7901, a genome-scale metabolic model of Escherichia coli O104 H4 str 09 7901, version 2.01. It holds 34 reactions and 42 genes.

- 2-Aryl-2-methylmalonate + H+ ⇌ 2-Arylpropionate + CO2 in the cytosol. 2-Aryl-2-methylmalonate carboxy-lyase, encoded by EUEG_RS09665 or WP_001283505.1.
- Aldophosphamide + H+ + NADH ⇌ Alcophosphamide + NAD+ in the cytosol. alcophosphamide:NAD+ oxidoreductase, encoded by WP_000737352.1 or EUEG_RS21230 or EUEG_RS03275 or EUEG_RS14805 or EUEG_RS27410 or WP_000061766.1 or WP_000645195.1 or WP_001386983.1 or EUEG_RS16135 or EUEG_RS01810 or EUEG_RS23510.
- H2O + NAD+ + o-Formylbenzoic acid ⇌ 2 H+ + NADH + Phthalate in the cytosol. 2-carboxybenzaldehyde dehydrogenase, encoded by WP_001289162.1 or EUEG_RS04200 or WP_000799956.1.
- Cyclohexylamine + H2O + O2 → Cyclohexanone + Hydrogen peroxide + Ammonium in the cytosol. Cyclohexylamine:oxygen oxidoreductase (deaminating), encoded by WP_001094498.1 or EUEG_RS08690.
- (1-Hydroxycyclohexan-1-yl)acetyl-CoA ⇌ Acetyl-CoA + Cyclohexanone + H+ in the cytosol. (1-Hydroxycyclohexan-1-yl)acetyl-CoA cyclohexanone-lyase, encoded by EUEG_RS21105 or WP_001013499.1.
- cis-3-Chloro-2-propene-1-ol + NAD+ ⇌ cis-3-Chloroallyl aldehyde + H+ + NADH in the cytosol. cis-3-Chloro-2-propene-1-ol:NAD+ oxidoreductase, encoded by WP_000645195.1 or EUEG_RS16135 or WP_001386983.1 or EUEG_RS27410 or WP_000061766.1 or WP_000737352.1 or EUEG_RS21230 or EUEG_RS03275 or EUEG_RS14805 or EUEG_RS23510 or EUEG_RS01810.
- 3,4-Dichloroaniline + Malonyl-CoA ⇌ N-(3,4-Dichlorophenyl)-malonamate + CoA in the cytosol. Malonyl-CoA:3,4-dichloroaniline N-malonyltransferase, encoded by EUEG_RS14880 or WP_000187905.1.
- Dichloromethane + H2O ⇌ 2 Hydrochloric Acid + formaldehyde in the cytosol. Dichloromethane chloride-lyase (chloride-hydrolysing), encoded by WP_000281680.1 or EUEG_RS02180 or EUEG_RS05975.
- formaldehyde + Mycothiol + NAD+ ⇌ H+ + NADH + S-Formylmycothiol in the cytosol. formaldehyde:NAD+ oxidoreductase (mycothiol-formylating), encoded by WP_000799956.1 or EUEG_RS04200 or WP_001289162.1.
- 5,6-Dihydro-5-fluorouracil + H2O ⇌ alpha-Fluoro-beta-ureidopropionic acid + H+ in the cytosol. 5,6-dihydro-5-fluorouracil amidohydrolase, encoded by EUEG_RS24095.
- 5-Deoxy-5-fluorocytidine + H2O + H+ ⇌ 5-Deoxy-5-fluorouridine + Ammonium in the cytosol. 5-deoxy-5-fluorocytidine aminohydrolase, encoded by EUEG_RS20270.
- H2O + N-Formimino-L-aspartate ⇌ N-Formyl-L-aspartate + Ammonium in the cytosol. N-Formimino-L-aspartate iminohydrolase, encoded by EUEG_RS20335.
- 5-Fluorodeoxyuridine + ATP ⇌ 5-Fluorodeoxyuridine monophosphate + ADP in the cytosol. ATP:5-fluorodeoxyuridine 5-phosphotransferase, encoded by WP_001173673.1.
- 5-Fluorouridine + ATP ⇌ 5-Fluorouridine monophosphate + ADP in the cytosol. ATP:5-fluorouridine 5-phosphotransferase, encoded by WP_000808376.1 or EUEG_RS07645.
- 5-Fluorouracil + H+ + 5-Phospho-alpha-D-ribose 1-diphosphate ⇌ 5-Fluorouridine monophosphate + Diphosphate in the cytosol. 5-fluorouridine monophosphate:diphosphate phospho-alpha-D-ribosyl-transferase, encoded by WP_000334218.1 or EUEG_RS10440.
- ATP + Guanidinoethyl methyl phosphate ⇌ ADP + H+ + N-Phosphoguanidinoethyl methyl phosphate in the cytosol. ATP:guanidinoethyyl-methyl-phosphate phosphotransferase, encoded by EUEG_RS09060 or WP_000529576.1.
- 4-Hydroxybenzoylformate + H+ ⇌ 4-Hydroxybenzaldehyde (iJN746) + CO2 in the cytosol. 4-Hydroxybenzoylformate carboxy-lyase, encoded by EUEG_RS12995.
- Chloral Hydrate + H+ + NADH → Trichloroethanol + H2O + NAD+ in the cytosol. Trichloroethanol:NAD+ Oxidoreductase (EC 1.1.1.1), encoded by WP_000061766.1 or EUEG_RS27410 or WP_000645195.1 or EUEG_RS16135 or WP_001386983.1 or EUEG_RS03275 or WP_000737352.1 or EUEG_RS21230 or EUEG_RS14805 or EUEG_RS01810 or EUEG_RS23510.
- 2-Hydroxy-4-hydroxymethyl-benzaldehyde + H2O + NAD+ ⇌ 4-Hydroxymethylsalicylate + 2 H+ + NADH in the cytosol. 4-Hydroxymethylsalicylaldehyde: NAD+ Oxidoreductase, encoded by WP_000799956.1 or WP_001289162.1 or EUEG_RS04200.
- 1-Hydroxy-2-naphthaldehyde + H2O + NAD+ ⇌ 1-Hydroxy-2-naphthoate + 2 H+ + NADH in the cytosol. 1-Hydroxy-2-naphthaldehyde: NAD+ Oxidoreductase, encoded by EUEG_RS04200 or WP_001289162.1 or WP_000799956.1.
- 6-Oxo-2-hydroxycyclohexane-1-carboxyl-CoA + H2O ⇌ 3-Hydroxypimelyl-CoA + H+ in the cytosol. 2-hydroxy-6-oxocyclohexane-1-carbonyl-CoA hydrolase (decyclizing), encoded by EUEG_RS11160 or EUEG_RS21090.
- 4-Hydroxy-5-phenyltetrahydro-1,3-oxazin-2-one + NAD+ ⇌ 5-Phenyl-1,3-oxazinane-2,4-dione + H+ + NADH in the cytosol. 4-hydroxy-5-phenyltetrahydro-1,3-oxazin-2-one:NAD+ oxidoreductase, encoded by WP_000737352.1 or EUEG_RS03275 or EUEG_RS21230 or EUEG_RS14805 or WP_000645195.1 or WP_001386983.1 or EUEG_RS16135 or EUEG_RS27410 or WP_000061766.1 or EUEG_RS01810 or EUEG_RS23510.
- 3-Isopropylbut-3-enoyl-CoA + H2O ⇌ 3-Isopropylbut-3-enoic acid + CoA + 2 H+ in the cytosol. 3-Isopropylbut-3-enoyl-CoA thioesterase, encoded by EUEG_RS21090 or EUEG_RS11160.
- 2-Oxocyclohexane-1-carbonyl-CoA + H2O ⇌ 2 H+ + Pimeloyl-CoA in the cytosol. 2-Ketocyclohexane-1-carboxyl-CoA Hydrolase, encoded by EUEG_RS21090 or EUEG_RS11160.
- ATP + Deoxy-5-methylcytidylate ⇌ 5-Methyldeoxycytidine diphosphate + ADP in the cytosol. ATP:5-methyldeoxycytidine-5-phosphate phosphotransferase, encoded by WP_000224573.1.
- H2O + 2-Hydroxy-3-methylbenzaldehyde + NAD+ ⇌ 3-Methylsalicylate + 2 H+ + NADH in the cytosol. 3-Methylsalicylaldehyde: NAD+ Oxidoreductase, encoded by WP_001289162.1 or EUEG_RS04200 or WP_000799956.1.
- 1-Naphthaldehyde + H2O + NAD+ ⇌ alpha-Naphthoic acid + 2 H+ + NADH in the cytosol. 1-Naphthaldehyde: NAD+ Oxidoreductase, encoded by WP_000799956.1 or WP_001289162.1 or EUEG_RS04200.
- 2-Naphthaldehyde + H2O + NAD+ ⇌ beta-Naphthoic acid + 2 H+ + NADH in the cytosol. 2-Naphthaldehyde: NAD+ Oxidoreductase, encoded by EUEG_RS04200 or WP_001289162.1 or WP_000799956.1.
- H2O + Penicillin ⇌ H+ + Penicilloic acid in the cytosol. Penicillin hydrolase, encoded by EUEG_RS24095.
- H2O + Penicillin G → Benzylpenicilloic acid + H+ in the cytosol. Penicillin G Hydrolase, encoded by EUEG_RS24095.
- 2-Phenyl-1,3-propanediol monocarbamate + NAD+ ⇌ 3-Carbamoyl-2-phenylpropionaldehyde + H+ + NADH in the cytosol. 2-phenyl-1,3-propanediol monocarbamate:NAD+ oxidoreductase, encoded by EUEG_RS14805 or EUEG_RS03275 or WP_000737352.1 or EUEG_RS21230 or EUEG_RS27410 or WP_000061766.1 or EUEG_RS16135 or WP_001386983.1 or WP_000645195.1 or EUEG_RS01810 or EUEG_RS23510.
- NAD+ + trans-3-Chloro-2-propene-1-ol ⇌ H+ + NADH + trans-3-Chloroallyl aldehyde in the cytosol. trans-3-Chloro-2-propene-1-ol:NAD+ oxidoreductase, encoded by EUEG_RS16135 or WP_001386983.1 or WP_000645195.1 or EUEG_RS27410 or WP_000061766.1 or EUEG_RS14805 or WP_000737352.1 or EUEG_RS03275 or EUEG_RS21230 or EUEG_RS01810 or EUEG_RS23510.
- 6-Thioinosine 5-monophosphate + H2O + NAD+ ⇌ 6-Thioxanthine 5-monophosphate + H+ + NADH in the cytosol. 6-thioinosine 5-monophosphate:NAD+ oxidoreductase, encoded by WP_001299507.1.
- ATP + Viomycin ⇌ ADP + H+ + O-Phosphoviomycin in the cytosol. ATP:viomycin O-phosphotransferase, encoded by EUEG_RS00960 or WP_000002907.1.